One subsystem of BiGGr 562_50220, a genome-scale metabolic model of Escherichia coli (genome 562.50220): 4 reactions and 6 genes.
The model file names no subsystems; reactions are grouped by the subsystem or pathway that their identifiers have in BiGG, VMH, KEGG or MetaCyc, so a group may be only a fragment of its pathway.

reaction | equation | compartment | EC | gene rule | PMID
glutaminase | L-glutamine + H2O → L-glutamate(1-) + ammonium | periplasm | 1.4.1.13, 1.4.7.1, 3.5.1.2 | EKAEDLHP_02474 | -
Glutamate Decarboxylase | L-glutamate(1-) + hydron → gamma-aminobutyric acid + CO2 | cytosol | 4.1.1.15 | EKAEDLHP_01907 or EKAEDLHP_03961 | -
glutamate synthase (NADPH) | 2-oxoglutarate(2-) + L-glutamine + hydron + NADPH(4-) → 2 L-glutamate(1-) + NADP(3-) | cytosol | 1.4.1.13 | EKAEDLHP_02196 and EKAEDLHP_02197 | -
glutamine synthetase | ATP(4-) + L-glutamate(1-) + ammonium → ADP(3-) + L-glutamine + hydron + phosphate | cytosol | 6.3.1.2 | EKAEDLHP_01525 | -

Genes: EKAEDLHP_01907, EKAEDLHP_03961, EKAEDLHP_02474, EKAEDLHP_02196, EKAEDLHP_02197, EKAEDLHP_01525

Subsystem: Glutamate metabolism